One subsystem of output_orthofinder_from_CFT073 (PaulineGHG/aucomana), a genome-scale metabolic model of an organism or community that the file does not name: 3 reactions and 2 genes.

- (S)-malate + NADP+ <-> H+ + NADPH + oxaloacetate in the cytosol. NADP-dependent malic enzyme, encoded by SF2505.
- (S)-malate + NADP+ -> pyruvate + CO2 + NADPH in the cytosol. NADP-dependent malic enzyme, encoded by SF2505.
- phosphoenolpyruvate + hydrogencarbonate -> phosphate + oxaloacetate in the cytosol. Phosphoenolpyruvate carboxylase, encoded by SF4033.

Genes: SF2505, SF4033

Subsystem: C4 photosynthetic carbon assimilation cycle, NADP-ME type